One subsystem of KB1 (AGStecher/OMM12-Resource), a genome-scale metabolic model of Enterococcus faecalis: 5 reactions and 2 genes.

reaction | equation | compartment | EC | gene rule | PMID
3-oxoadipate:NAD+ oxidoreductase | H+ + NADH + Maleylacetate => NAD + 3-Oxoadipate | cytosol | 1.3.1.32 | QQR11082_1 or QQR12626_1 | -
3-oxoadipate:NADP+ oxidoreductase | H+ + NADPH + Maleylacetate => NADP + 3-Oxoadipate | cytosol | 1.3.1.32 | QQR11082_1 or QQR12626_1 | -
vanillin:NAD oxidoreductase | H2O + NAD + Vanillin => 2 H+ + NADH + Vanillate | cytosol | 1.2.1.67 | QQR11082_1 | -
Vanillin: NAD oxidoreductase (34dhbald) | H2O + NAD + Protocatechualdehyde <=> H+ + NADH + Protocatechuate | cytosol | 1.2.1.67 | QQR11082_1 | -
maleylacetate reductase | H+ + NADH + 5-Methylmaleylacetate => NAD + 2-Methyl-3-oxoadipate | cytosol | 1.3.1.32 | QQR11082_1 or QQR12626_1 | -

Genes: QQR11082_1, QQR12626_1

Subsystem: pinoresinol degradation